Cardiolipin Biosynthesis CL(16:0/16:0/16:0/20:3(8Z,11Z,14Z)) (SMP0083367, PW084385)

Organism: Caenorhabditis elegans
Category: Metabolic

Reactions:
1. NADH + Dihydroxyacetone phosphate + Hydrogen Ion => NAD + Glycerol 3-phosphate; catalysed by Glycerol-3-phosphate dehydrogenase [NAD(+)], cytoplasmic (gpdh-2)
2. Palmityl-CoA + Glycerol 3-phosphate => Coenzyme A + LPA(16:0/0:0); catalysed by Probable glycerol-3-phosphate acyltransferase, mitochondrial (acl-6)
3. Palmityl-CoA + LPA(16:0/0:0) => Coenzyme A + PA(16:0/16:0); catalysed by Putative 1-acyl-sn-glycerol-3-phosphate acyltransferase acl-1 (acl-1)
4. Transport: PA(16:0/16:0) [Mitochondrial Outer Membrane] => PA(16:0/16:0) [Mitochondrial Inner Membrane]
5. Cytidine triphosphate + PA(16:0/16:0) => Pyrophosphate + CDP-DG(16:0/16:0); catalysed by Phosphatidate cytidylyltransferase (cdgs-1); EC 2.7.7.41
6. Glycerol 3-phosphate + CDP-DG(16:0/16:0) => Cytidine monophosphate + PGP(16:0/16:0); catalysed by CDP-diacylglycerol--glycerol-3-phosphate 3-phosphatidyltransferase (pgs-1); EC 2.7.8.5
7. Water + PGP(16:0/16:0) => PG(16:0/16:0) + Phosphate; catalysed by Uncharacterized protein (F13D11.3)
8. PG(16:0/16:0) + CDP-DG(16:0/20:3(8Z,11Z,14Z)) => Cytidine monophosphate + CL(16:0/16:0/16:0/20:3(8Z,11Z,14Z)); catalysed by Probable cardiolipin synthase (CMP-forming) (crls-1)

Linked pathways:
Glycolysis via Dihydroxyacetone phosphate

Proteins:
Probable glycerol-3-phosphate dehydrogenase 2 (gpdh-2, P34517); Probable cardiolipin synthase (CMP-forming) (crls-1, O01916); Uncharacterized protein (F13D11.3, Q19388); CDP-diacylglycerol--glycerol-3-phosphate 3-phosphatidyltransferase (pgs-1, Q9BL79); Phosphatidate cytidylyltransferase (cdgs-1, P53439); Putative 1-acyl-sn-glycerol-3-phosphate acyltransferase acl-1 (acl-1, Q93841); Probable glycerol-3-phosphate acyltransferase, mitochondrial (acl-6, Q22949)

Metabolites:
CDP-DG(16:0/16:0); CDP-DG(16:0/20:3(8Z,11Z,14Z)); CL(16:0/16:0/16:0/20:3(8Z,11Z,14Z)); Coenzyme A; Cytidine monophosphate; Cytidine triphosphate; Dihydroxyacetone phosphate; Glycerol 3-phosphate; Hydrogen Ion; LPA(16:0/0:0); NAD; NADH; PA(16:0/16:0); PG(16:0/16:0); PGP(16:0/16:0); Palmityl-CoA; Phosphate; Pyrophosphate; Water

Description:
Cardiolipin (CL) is an important component of the inner mitochondrial membrane where it constitutes about 20% of the total lipid composition. It is essential for the optimal function of numerous enzymes that are involved in mitochondrial energy metabolism (Wikipedia). Cardiolipin biosynthesis occurs mainly in the mitochondria, but there also exists an alternative synthesis route for CDP-diacylglycerol that takes place in the endoplasmic reticulum. This second route may supplement this pathway. All membrane-localized enzymes are coloured dark green in the image. First, dihydroxyacetone phosphate (or glycerone phosphate) from glycolysis is used by the cytosolic enzyme glycerol-3-phosphate dehydrogenase [NAD(+)] to synthesize sn-glycerol 3-phosphate. Second, the mitochondrial outer membrane enzyme glycerol-3-phosphate acyltransferase esterifies an acyl-group to the sn-1 position of sn-glycerol 3-phosphate to form 1-acyl-sn-glycerol 3-phosphate (lysophosphatidic acid or LPA). Third, the enzyme 1-acyl-sn-glycerol-3-phosphate acyltransferase converts LPA into phosphatidic acid (PA or 1,2-diacyl-sn-glycerol 3-phosphate) by esterifying an acyl-group to the sn-2 position of the glycerol backbone. PA is then transferred to the inner mitochondrial membrane to continue cardiolipin synthesis. Fourth, magnesium-dependent phosphatidate cytidylyltransferase catalyzes the conversion of PA into CDP-diacylglycerol. Fifth, CDP-diacylglycerol--glycerol-3-phosphate 3-phosphatidyltransferase synthesizes phosphatidylglycerophosphate (PGP). Sixth, phosphatidylglycerophosphatase and protein-tyrosine phosphatase dephosphorylates PGP to form phosphatidylglycerol (PG). Last, cardiolipin synthase catalyzes the synthesis of cardiolipin by transferring a phosphatidyl group from a second CDP-diacylglycerol to PG.